1807756.0 (lanl/friendlyNets): Pentose phosphate pathway
Organism: Bacteroidales bacterium H8
10 reactions and 15 genes.
The model file names no subsystems; reactions are grouped by the subsystem or pathway that their identifiers have in BiGG, VMH, KEGG or MetaCyc, so a group may be only a fragment of its pathway.

1. ATP:D-ribose 5-phosphotransferase (rxn00772_c0), EC 2.7.1.15
   ATP + D-Ribose -> ADP + H+ + ribose-5-phosphate  (cytosol)
   Genes: MDA3822548.1 or MDA3821414.1 or MDA3822277.1

2. Sedoheptulose-7-phosphate:D-glyceraldehyde-3-phosphate glycolaldehyde transferase (rxn01200_c0), EC 2.2.1.1
   Glyceraldehyde3-phosphate + Sedoheptulose7-phosphate <-> ribose-5-phosphate + D-Xylulose5-phosphate  (cytosol)
   Genes: MDA3821252.1 or MDA3823165.1 or MDA3824085.1

3. D-Ribulose-5-phosphate 3-epimerase (rxn01116_c0), EC 5.1.3.1
   D-Ribulose5-phosphate <-> D-Xylulose5-phosphate  (cytosol)
   Genes: MDA3821562.1

4. D-Xylulose 5-phosphate D-glyceraldehyde-3-phosphate-lyase (adding phosphate; acetyl-phosphate-forming) (rxn01187_c0), EC 4.1.2.22, 4.1.2.9
   Phosphate + D-Xylulose5-phosphate -> H2O + Glyceraldehyde3-phosphate + Acetylphosphate  (cytosol)
   Genes: MDA3823457.1

5. 2-dehydro-3-deoxy-D-gluconate-6-phosphate D-glyceraldehyde-3-phosphate-lyase (rxn03884_c0), EC 4.1.2.-, 4.1.2.14
   2-Keto-3-deoxy-6-phosphogluconate <-> Pyruvate + Glyceraldehyde3-phosphate  (cytosol)
   Genes: MDA3822013.1

6. sedoheptulose-7-phosphate:D-glyceraldehyde-3-phosphate glyceronetransferase (rxn01333_c0), EC 2.2.1.2
   Glyceraldehyde3-phosphate + Sedoheptulose7-phosphate <-> D-fructose-6-phosphate + D-Erythrose4-phosphate  (cytosol)
   Genes: MDA3822174.1 or MDA3824284.1

7. ATP:2-dehydro-3-deoxy-D-gluconate 6-phosphotransferase (rxn01123_c0), EC 2.7.1.178, 2.7.1.45
   ATP + 2-keto-3-deoxygluconate -> ADP + H+ + 2-Keto-3-deoxy-6-phosphogluconate  (cytosol)
   Genes: MDA3823051.1

8. 6-Phospho-D-glucono-1,5-lactone lactonohydrolase (rxn01476_c0), EC 3.1.1.31
   6-phospho-D-glucono-1-5-lactone + H2O -> 6-Phospho-D-gluconate + H+  (cytosol)
   Genes: MDA3822102.1 or MDA3822135.1

9. Deoxyribokinase (rxn01987_c0), EC 2.7.1.15
   deoxyribose-5-phosphate + ADP + H+ <-> ATP + Thyminose  (cytosol)
   Genes: MDA3822548.1 or MDA3821414.1 or MDA3822277.1

10. D-Glucono-1,5-lactone lactonohydrolase (rxn01107_c0), EC 3.1.1.17
   Gluconolactone + H2O -> H+ + GLCN  (cytosol)
   Genes: MDA3822321.1